# Cardiolipin Biosynthesis CL(i-12:0/i-22:0/i-20:0/a-13:0)[rac] (SMP0490463)

Organism: Homo sapiens
Category: Metabolite Pathway / Metabolic

## Summary
Cardiolipin (CL) is an important component of the inner mitochondrial membrane where it constitutes about 20% of the total lipid composition. It is essential for the optimal function of numerous enzymes that are involved in mitochondrial energy metabolism (Wikipedia). Cardiolipin biosynthesis occurs mainly in the mitochondria, but there also exists an alternative synthesis route for CDP-diacylglycerol that takes place in the endoplasmic reticulum. This second route may supplement this pathway. All membrane-localized enzymes are coloured dark green in the image. First, dihydroxyacetone phosphate (or glycerone phosphate) from glycolysis is used by the cytosolic enzyme glycerol-3-phosphate dehydrogenase [NAD(+)] to synthesize sn-glycerol 3-phosphate. Second, the mitochondrial outer membrane enzyme glycerol-3-phosphate acyltransferase esterifies an acyl-group to the sn-1 position of sn-glycerol 3-phosphate to form 1-acyl-sn-glycerol 3-phosphate (lysophosphatidic acid or LPA). Third, the enzyme 1-acyl-sn-glycerol-3-phosphate acyltransferase converts LPA into phosphatidic acid (PA or 1,2-diacyl-sn-glycerol 3-phosphate) by esterifying an acyl-group to the sn-2 position of the glycerol backbone. PA is then transferred to the inner mitochondrial membrane to continue cardiolipin synthesis. Fourth, magnesium-dependent phosphatidate cytidylyltransferase catalyzes the conversion of PA into CDP-diacylglycerol. Fifth, CDP-diacylglycerol--glycerol-3-phosphate 3-phosphatidyltransferase synthesizes phosphatidylglycerophosphate (PGP). Sixth, phosphatidylglycerophosphatase and protein-tyrosine phosphatase dephosphorylates PGP to form phosphatidylglycerol (PG). Last, cardiolipin synthase catalyzes the synthesis of cardiolipin by transferring a phosphatidyl group from a second CDP-diacylglycerol to PG. It requires a divalent metal cation cofactor.

## Reactions among these elements
1. Dihydroxyacetone phosphate + NADH => Glycerol 3-phosphate + NAD; catalyst: Glycerol-3-phosphate dehydrogenase [NAD(+)], cytoplasmic (GPD1)
2. Isododecanoyl-CoA + Glycerol 3-phosphate => Coenzyme A + LysoPA(i-12:0/0:0); catalyst: Glycerol-3-phosphate acyltransferase (GPAM)
3. LysoPA(i-12:0/0:0) + Isodocosanoyl-CoA => PA(i-12:0/i-22:0) + Coenzyme A; catalyst: 1-Acyl-sn-glycerol-3-phosphate acyltransferase epsilon (AGPAT5)
4. Cytidine triphosphate + PA(i-12:0/i-22:0) => Pyrophosphate + CDP-DG(i-12:0/i-22:0); catalyst: Phosphatidate cytidylyltransferase 2 (CDS2)
5. CDP-DG(i-12:0/i-22:0) + Glycerol 3-phosphate => PGP(i-12:0/i-22:0) + Cytidine monophosphate; catalyst: CDP-diacylglycerol--glycerol-3-phosphate 3-phosphatidyltransferase, mitochondrial (PGS1)

## Proteins
Glycerol-3-phosphate dehydrogenase [NAD(+)], cytoplasmic (GPD1, P21695); 1-Acyl-sn-glycerol-3-phosphate acyltransferase epsilon (AGPAT5, Q9NUQ2); Phosphatidate cytidylyltransferase 2 (CDS2, O95674); CDP-diacylglycerol--glycerol-3-phosphate 3-phosphatidyltransferase, mitochondrial (PGS1, Q32NB8); Phosphatidylglycerophosphatase and protein-tyrosine phosphatase 1 (PTPMT1, Q8WUK0); Cardiolipin synthase (CRLS1, Q9UJA2); Glycerol-3-phosphate acyltransferase

## Genes in the diagram
GPAM

## Metabolites
CDP-DG(i-12:0/i-22:0); CDP-DG(i-20:0/a-13:0); Coenzyme A; Cytidine monophosphate; Cytidine triphosphate; Dihydroxyacetone phosphate; Glycerol 3-phosphate; Hydrogen Ion; Isodocosanoyl-CoA; Isododecanoyl-CoA; LysoPA(i-12:0/0:0); NAD; NADH; PA(i-12:0/i-22:0); PG(16:0/16:0); PGP(i-12:0/i-22:0); Phosphate; Pyrophosphate; Water

## References
PMID 16678169, PMID 21173190, PMID 22409430, PMID 18238778, PMID 24549054, PMID 7772607, PMID 14702039, PMID 17974005